A KEGG organism pathway
Organism: Myotis myotis (greater mouse-eared bat) (Eukaryotes > Animals > Mammals > Chiroptera) (part 12 of 15)
Projected from a reference pathway through KEGG orthologs, so not all of it need apply to this organism.

Further reactions
- 3,4-Dihydroxymandelate <=> 3-Methoxy-4-hydroxymandelate. S-Adenosyl-L-methionine + 3,4-Dihydroxymandelate <=> S-Adenosyl-L-homocysteine + 3-Methoxy-4-hydroxymandelate (R04887, EC 2.1.1.6). Catalysed by catechol O-methyltransferase: 118664704, COMT.
- 3,4-Dihydroxymandelaldehyde <=> 3,4-Dihydroxymandelate. 3,4-Dihydroxymandelaldehyde + NADP+ + H2O <=> 3,4-Dihydroxymandelate + NADPH + H+ (R04883, EC 1.2.1.5). Catalysed by aldehyde dehydrogenase (NAD(P)+): ALDH3A1, ALDH3B1, 118665207.
- L-Noradrenaline <=> L-Normetanephrine. S-Adenosyl-L-methionine + L-Noradrenaline <=> S-Adenosyl-L-homocysteine + L-Normetanephrine (R02534, EC 2.1.1.6). Catalysed by catechol O-methyltransferase: 118664704, COMT.
- L-Normetanephrine <=> 3-Methoxy-4-hydroxyphenylglycolaldehyde. L-Normetanephrine + H2O + Oxygen <=> 3-Methoxy-4-hydroxyphenylglycolaldehyde + Ammonia + Hydrogen peroxide (R04893, EC 1.4.3.4). Catalysed by monoamine oxidase: 118653905, MAOB.
- L-Glutamate 5-semialdehyde <=> L-Glutamate. L-Glutamate 5-semialdehyde + NAD+ + H2O <=> L-Glutamate + NADH + H+ (R00245, EC 1.2.1.88). Catalysed by 1-pyrroline-5-carboxylate dehydrogenase: ALDH4A1.
- 3'-Phosphoadenylyl sulfate <=> Adenylyl sulfate. 3'-Phosphoadenylyl sulfate + H2O <=> Adenylyl sulfate + Orthophosphate (R00508, EC 3.1.3.7). Catalysed by 3'(2'), 5'-bisphosphate nucleotidase: BPNT1 (118678875); Golgi-resident PAP phosphatase: BPNT2 (118670860).
- D-Galactose <=> Galactitol. D-Galactose + NADH + H+ <=> Galactitol + NAD+ (R01093, EC 1.1.1.21). Catalysed by aldehyde reductase: AKR1B10, AKR1B1.
- D-Galactose <=> Galactitol. D-Galactose + NADPH + H+ <=> Galactitol + NADP+ (R01095, EC 1.1.1.21). Catalysed by aldehyde reductase: AKR1B10, AKR1B1.
- UDP-alpha-D-galactose <=> Lactose. UDP-alpha-D-galactose + D-Glucose <=> UDP + Lactose (R00503, EC 2.4.1.22). Catalysed by alpha-lactalbumin: LALBA (118650021); beta-1,4-galactosyltransferase 1: B4GALT1; beta-1,4-galactosyltransferase 2: B4GALT2.
- Lactose <=> alpha-D-Glucose + D-Galactose. Lactose + H2O <=> alpha-D-Glucose + D-Galactose (R01678, EC 3.2.1.108, 3.2.1.23). Catalysed by lactase-phlorizin hydrolase: LCT (118662079); beta-galactosidase: GLB1.
- Raffinose <=> Sucrose. Raffinose + H2O <=> D-Galactose + Sucrose (R01103, EC 3.2.1.22). Catalysed by alpha-galactosidase: GLA (118653699).
- Melibiose <=> D-Glucose. Melibiose + H2O <=> D-Galactose + D-Glucose (R01101, EC 3.2.1.22). Catalysed by alpha-galactosidase: GLA.
- D-Gal alpha 1->6D-Gal alpha 1->6D-Glucose <=> D-Galactose. D-Gal alpha 1->6D-Gal alpha 1->6D-Glucose + H2O <=> D-Galactose + Melibiose (R05549, EC 3.2.1.22). Catalysed by alpha-galactosidase: GLA.
- Raffinose <=> Stachyose. Stachyose + H2O <=> Raffinose + D-Galactose (R03634, EC 3.2.1.22). Catalysed by alpha-galactosidase: GLA.
- 1-Alkyl-2-acylglycerol <=> 1-Alkyl-2-acylglycerophosphoethanolamine. CDP-ethanolamine + 1-Alkyl-2-acylglycerol <=> CMP + 1-Alkyl-2-acylglycerophosphoethanolamine (R06364, EC 2.7.8.1). Catalysed by ethanolaminephosphotransferase: SELENOI; choline/ethanolamine phosphotransferase: CEPT1.
- sn-Glycerol 3-phosphate <=> Glycerone phosphate. sn-Glycerol 3-phosphate + NAD+ <=> Glycerone phosphate + NADH + H+ (R00842, EC 1.1.1.8). Catalysed by glycerol-3-phosphate dehydrogenase (NAD+): GPD1 (118650125), GPD1L (118668262).
- sn-Glycerol 3-phosphate <=> Glycerol. ATP + Glycerol <=> ADP + sn-Glycerol 3-phosphate (R00847, EC 2.7.1.30). Catalysed by glycerol kinase: GK (118653656), GK2 (118653912), 118655057.
- sn-Glycerol 3-phosphate <=> Glycerone phosphate. sn-Glycerol 3-phosphate + FAD <=> Glycerone phosphate + FADH2 (R00848, EC 1.1.5.3). Catalysed by glycerol-3-phosphate dehydrogenase: GPD2 (118662244).
- Acylglycerone phosphate <=> O-Alkylglycerone phosphate. Acylglycerone phosphate + Long-chain alcohol <=> O-Alkylglycerone phosphate + Long-chain acid anion (R04311, EC 2.5.1.26). Catalysed by alkyldihydroxyacetonephosphate synthase: AGPS (118661319).
- 1-Alkyl-2-acetyl-sn-glycerol <=> 2-Acetyl-1-alkyl-sn-glycero-3-phosphocholine. CDP-choline + 1-Alkyl-2-acetyl-sn-glycerol <=> CMP + 2-Acetyl-1-alkyl-sn-glycero-3-phosphocholine (R04321, EC 2.7.8.2). Catalysed by diacylglycerol cholinephosphotransferase: CHPT1; choline/ethanolamine phosphotransferase: CEPT1.
- 2-Acetyl-1-alkyl-sn-glycero-3-phosphocholine <=> 1-Organyl-2-lyso-sn-glycero-3-phosphocholine. Acetyl-CoA + 1-Organyl-2-lyso-sn-glycero-3-phosphocholine <=> CoA + 2-Acetyl-1-alkyl-sn-glycero-3-phosphocholine (R03437, EC 2.3.1.67). Catalysed by lysophosphatidylcholine acyltransferase / lyso-PAF acetyltransferase: LPCAT1 (118655993), LPCAT2 (118674095), 118675464; lysophospholipid acyltransferase: LPCAT4 (118649267).
- 1-Organyl-2-lyso-sn-glycero-3-phosphocholine <=> 1-Radyl-2-acyl-sn-glycero-3-phosphocholine. Acyl-CoA + 1-Organyl-2-lyso-sn-glycero-3-phosphocholine <=> CoA + 1-Radyl-2-acyl-sn-glycero-3-phosphocholine (R03438, EC 2.3.1.23). Catalysed by lysophosphatidylcholine acyltransferase / lyso-PAF acetyltransferase: LPCAT1, LPCAT2, 118675464.
- 1-Organyl-2-lyso-sn-glycero-3-phosphocholine <=> 1-Radyl-2-acyl-sn-glycero-3-phosphocholine. 1-Radyl-2-acyl-sn-glycero-3-phosphocholine + H2O <=> 1-Organyl-2-lyso-sn-glycero-3-phosphocholine + Carboxylate (R07387, EC 3.1.1.4). Catalysed by secretory phospholipase A2: 118656904, PLA2G12B, PLA2G12A, PLA2G5, 118676459, 118676956, 118676957, PLA2G2E, PLA2G2F, PLA2G2D, PLA2G2C, PLA2G1B, PLA2G3; phospholipase B1, membrane-associated: PLB1; cytosolic phospholipase A2: PLA2G4B, PLA2G4E, PLA2G4F, PLA2G4D, PLA2G4A; calcium-independent phospholipase A2: PLA2G6; HRAS-like suppressor 3: PLAAT3.
- 2-Acetyl-1-alkyl-sn-glycero-3-phosphocholine <=> 1-Organyl-2-lyso-sn-glycero-3-phosphocholine. 2-Acetyl-1-alkyl-sn-glycero-3-phosphocholine + H2O <=> 1-Organyl-2-lyso-sn-glycero-3-phosphocholine + Acetate (R04452, EC 3.1.1.47). Catalysed by platelet-activating factor acetylhydrolase: PLA2G7 (118660136), PAFAH2 (118676585); platelet-activating factor acetylhydrolase IB subunit alpha: PAFAH1B1 (118671934); platelet-activating factor acetylhydrolase IB subunit beta/gamma: PAFAH1B2 (118664265), PAFAH1B3 (118674145).
- 1,2-Diacyl-sn-glycerol <=> Phosphatidate. ATP + 1,2-Diacyl-sn-glycerol <=> ADP + Phosphatidate (R02240, EC 2.7.1.107). Catalysed by diacylglycerol kinase (ATP): DGKA (118650286), DGKH (118651622), DGKD (118661675), DGKZ (118665084), DGKQ (118665168), DGKB (118666167), DGKI (118666357), DGKE (118671745), DGKG (118676229).
- N-Acetyl-D-glucosamine 6-phosphate <=> D-Glucosamine 6-phosphate. N-Acetyl-D-glucosamine 6-phosphate + H2O <=> D-Glucosamine 6-phosphate + Acetate (R02059, EC 3.5.1.25). Catalysed by N-acetylglucosamine-6-phosphate deacetylase: AMDHD2 (118655968).
- cis-4-Hydroxy-D-proline <=> 1-Pyrroline-4-hydroxy-2-carboxylate. cis-4-Hydroxy-D-proline + Oxygen <=> 1-Pyrroline-4-hydroxy-2-carboxylate + Hydrogen peroxide (R04221, EC 1.4.3.3). Catalysed by D-amino-acid oxidase: DAO.
- 3-(Methylthio)propanoate <=> 1,2-Dihydroxy-5-(methylthio)pent-1-en-3-one. 1,2-Dihydroxy-5-(methylthio)pent-1-en-3-one + Oxygen <=> 3-(Methylthio)propanoate + Formate + CO (R07363, EC 1.13.11.53). Catalysed by 1,2-dihydroxy-3-keto-5-methylthiopentene dioxygenase: ADI1.
- Ethylene oxide <=> Ethylene glycol. Ethylene oxide + H2O <=> Ethylene glycol (R05842, EC 3.3.2.10). Catalysed by soluble epoxide hydrolase / lipid-phosphate phosphatase: EPHX2 (118659062).
- Phytic acid <=> 1-Diphosinositol pentakisphosphate. ATP + Phytic acid <=> ADP + 1-Diphosinositol pentakisphosphate (R05799, EC 2.7.4.24). Catalysed by inositol-hexakisphosphate/diphosphoinositol-pentakisphosphate 1-kinase: PPIP5K1 (118650855), PPIP5K2 (118656052).
- 1-Diphosinositol pentakisphosphate <=> 1D-myo-Inositol 1,5-bis(diphosphate) 2,3,4,6-tetrakisphosphate. ATP + 1-Diphosinositol pentakisphosphate <=> ADP + 1D-myo-Inositol 1,5-bis(diphosphate) 2,3,4,6-tetrakisphosphate (R10548, EC 2.7.4.21). Catalysed by inositol-hexakisphosphate 5-kinase: IP6K1 (118668474), IP6K2 (118668506), IP6K3 (118679659).
- Phytic acid <=> 5-PP-InsP5. ATP + Phytic acid <=> ADP + 5-PP-InsP5 (R09087, EC 2.7.4.21). Catalysed by inositol-hexakisphosphate 5-kinase: IP6K1, IP6K2, IP6K3.
- 5-PP-InsP5 <=> 1D-myo-Inositol 1,5-bis(diphosphate) 2,3,4,6-tetrakisphosphate. ATP + 5-PP-InsP5 <=> ADP + 1D-myo-Inositol 1,5-bis(diphosphate) 2,3,4,6-tetrakisphosphate (R08964, EC 2.7.4.24). Catalysed by inositol-hexakisphosphate/diphosphoinositol-pentakisphosphate 1-kinase: PPIP5K1, PPIP5K2.
- Calcidiol <=> Secalciferol. Calcidiol + 2 Reduced adrenal ferredoxin + 2 H+ + Oxygen <=> Secalciferol + 2 Oxidized adrenal ferredoxin + H2O (R09516, EC 1.14.15.16). Catalysed by vitamin D3 24-hydroxylase: 118663454.
- Calcitriol <=> Calcitetrol. Calcitriol + 2 Reduced adrenal ferredoxin + 2 H+ + Oxygen <=> Calcitetrol + 2 Oxidized adrenal ferredoxin + H2O (R09515, EC 1.14.15.16). Catalysed by vitamin D3 24-hydroxylase: 118663454.
- 1-Acylglycerol <=> 1-Acyl-sn-glycerol 3-phosphate. ATP + 1-Acylglycerol <=> ADP + 1-Acyl-sn-glycerol 3-phosphate (R02757, EC 2.7.1.94). Catalysed by acylglycerol kinase: AGK (118666333).
- 1-Acylglycerol <=> 1,2-Diacyl-sn-glycerol. Acyl-CoA + 1-Acylglycerol <=> CoA + 1,2-Diacyl-sn-glycerol (R03755, EC 2.3.1.22). Catalysed by 2-acylglycerol O-acyltransferase 3: MOGAT3; 2-acylglycerol O-acyltransferase 2: 118656931, MOGAT2 (118662774); 2-acylglycerol O-acyltransferase 1: MOGAT1 (118662269).
- 1-Acylglycerol <=> 1,2-Diacyl-sn-glycerol. 2,3-Dehydroacyl-CoA + 1-Acylglycerol <=> CoA + 1,2-Diacyl-sn-glycerol (R03756, EC 2.3.1.22). Catalysed by 2-acylglycerol O-acyltransferase 3: MOGAT3; 2-acylglycerol O-acyltransferase 2: 118656931, MOGAT2; 2-acylglycerol O-acyltransferase 1: MOGAT1.
- Lactosylceramide <=> Globotriaosylceramide. H2O + Globotriaosylceramide <=> D-Galactose + Lactosylceramide (R05961, EC 3.2.1.22). Catalysed by alpha-galactosidase: GLA.
- Globotriaosylceramide <=> Globoside. H2O + Globoside <=> N-Acetyl-D-galactosamine + Globotriaosylceramide (R05963, EC 3.2.1.52). Catalysed by hexosaminidase: HEXB, HEXA.
- Globoside <=> Galactosylgloboside. UDP-D-galactose + Globoside <=> UDP + Galactosylgloboside (R05964, EC 2.4.1.-). Catalysed by beta-1,3-galactosyltransferase 5: B3GALT5.
- Galactosylgloboside <=> Monosialylgalactosylgloboside. CMP-N-acetylneuraminate + Galactosylgloboside <=> CMP + Monosialylgalactosylgloboside (R05967, EC 2.4.3.2). Catalysed by beta-galactoside alpha-2,3-sialyltransferase (sialyltransferase 4A): ST3GAL1; beta-galactoside alpha-2,3-sialyltransferase (sialyltransferase 4B): ST3GAL2.
- Monosialylgalactosylgloboside <=> V3(NeuAc)2-Gb5Cer. Monosialylgalactosylgloboside + CMP-N-acetylneuraminate <=> V3(NeuAc)2-Gb5Cer + CMP (R13175, EC 2.4.3.8). Catalysed by alpha-N-acetylneuraminate alpha-2,8-sialyltransferase (sialyltransferase 8A): ST8SIA1.
- Globoside <=> IV4-alpha-Gal-Gb4Cer. UDP-D-galactose + Globoside <=> UDP + IV4-alpha-Gal-Gb4Cer (R11376, EC 2.4.1.228). Catalysed by lactosylceramide 4-alpha-galactosyltransferase: A4GALT.
- IV4-alpha-Gal-Gb4Cer <=> NORint. UDP-N-acetyl-D-galactosamine + IV4-alpha-Gal-Gb4Cer <=> UDP + NORint (R11379, EC 2.4.1.79). Catalysed by galactosylgalactosylglucosylceramide beta-D-acetylgalactosaminyltransferase: B3GALNT1.
- NORint <=> NOR2 antigen. UDP-D-galactose + NORint <=> UDP + NOR2 antigen (R11377, EC 2.4.1.228). Catalysed by lactosylceramide 4-alpha-galactosyltransferase: A4GALT.
- Lactosylceramide <=> iGb3-Cer. UDP-D-galactose + Lactosylceramide <=> UDP + iGb3-Cer (R11320, EC 2.4.1.87). Catalysed by alpha-1,3-galactosyltransferase 2: A3GALT2 (118675052).
- GM3 <=> GM2. UDP-N-acetyl-D-galactosamine + GM3 <=> UDP + GM2 (R05939, EC 2.4.1.92). Catalysed by (N-Acetylneuraminyl)-galactosylglucosylceramide N-acetylgalactosaminyltransferase: B4GALNT1 (118651334).
- GM2 <=> GM1. UDP-D-galactose + GM2 <=> UDP + GM1 (R05941, EC 2.4.1.62). Catalysed by ganglioside galactosyltransferase: B3GALT4 (118679522).
- GM1 <=> GD1a. CMP-N-acetylneuraminate + GM1 <=> CMP + GD1a (R05942, EC 2.4.3.2). Catalysed by beta-galactoside alpha-2,3-sialyltransferase (sialyltransferase 4A): ST3GAL1; beta-galactoside alpha-2,3-sialyltransferase (sialyltransferase 4B): ST3GAL2.
- GD1a <=> GT1a. CMP-N-acetylneuraminate + GD1a <=> CMP + GT1a (R05943, EC 2.4.3.-). Catalysed by alpha-N-acetyl-neuraminate alpha-2,8-sialyltransferase (sialyltransferase 8E): ST8SIA5.
- GM2 <=> GM1. GM1 + H2O <=> GM2 + D-Galactose (R06010, EC 3.2.1.23). Catalysed by beta-galactosidase: GLB1.
- GM3 <=> GM2. GM2 + H2O <=> GM3 + N-Acetyl-D-galactosamine (R06004, EC 3.2.1.52). Catalysed by hexosaminidase: HEXB, HEXA.
- GD3 <=> GD2. UDP-N-acetyl-D-galactosamine + GD3 <=> UDP + GD2 (R05946, EC 2.4.1.92). Catalysed by (N-Acetylneuraminyl)-galactosylglucosylceramide N-acetylgalactosaminyltransferase: B4GALNT1.
- GD2 <=> GD1b. UDP-D-galactose + GD2 <=> UDP + GD1b (R05948, EC 2.4.1.62). Catalysed by ganglioside galactosyltransferase: B3GALT4.
- GD1b <=> GT1b. CMP-N-acetylneuraminate + GD1b <=> CMP + GT1b (R05949, EC 2.4.3.2). Catalysed by beta-galactoside alpha-2,3-sialyltransferase (sialyltransferase 4A): ST3GAL1; beta-galactoside alpha-2,3-sialyltransferase (sialyltransferase 4B): ST3GAL2.
- GT1b <=> GQ1b. CMP-N-acetylneuraminate + GT1b <=> CMP + GQ1b (R05950, EC 2.4.99.-). Catalysed by alpha-N-acetyl-neuraminate alpha-2,8-sialyltransferase (sialyltransferase 8E): ST8SIA5.
- GT3 <=> GT2. UDP-N-acetyl-D-galactosamine + GT3 <=> UDP + GT2 (R05952, EC 2.4.1.92). Catalysed by (N-Acetylneuraminyl)-galactosylglucosylceramide N-acetylgalactosaminyltransferase: B4GALNT1.
- GT2 <=> GT1c. UDP-D-galactose + GT2 <=> UDP + GT1c (R05953, EC 2.4.1.62). Catalysed by ganglioside galactosyltransferase: B3GALT4.
- Choline phosphate <=> Choline. Choline phosphate + H2O <=> Choline + Orthophosphate (R06871, EC 3.1.3.75). Catalysed by phosphoethanolamine/phosphocholine phosphatase: PHOSPHO1 (118671400), 118675903.
- Phosphatidylethanolamine <=> Phosphatidate. Phosphatidylethanolamine + H2O <=> Ethanolamine + Phosphatidate (R02051, EC 3.1.4.4). Catalysed by phospholipase D1/2: PLD2, PLD1; phospholipase D3/4: PLD4, PLD3.
- Phosphatidylethanolamine <=> Phosphatidylserine. Phosphatidylethanolamine + L-Serine <=> Phosphatidylserine + Ethanolamine (R07376, EC 2.7.8.29). Catalysed by phosphatidylserine synthase 2: PTDSS2 (118649026).
- CDP-diacylglycerol <=> Phosphatidylglycerophosphate. CDP-diacylglycerol + sn-Glycerol 3-phosphate <=> CMP + Phosphatidylglycerophosphate (R01801, EC 2.7.8.5). Catalysed by CDP-diacylglycerol---glycerol-3-phosphate 3-phosphatidyltransferase: PGS1 (118671175).
- CDP-diacylglycerol + Phosphatidylglycerol <=> Cardiolipin. Phosphatidylglycerol + CDP-diacylglycerol <=> Cardiolipin + CMP (R02030, EC 2.7.8.41). Catalysed by cardiolipin synthase (CMP-forming): CRLS1 (118663112).
- D-Glucose 6-phosphate <=> D-Glucose. ATP + D-Glucose <=> ADP + D-Glucose 6-phosphate (R00299, EC 2.7.1.1, 2.7.1.2). Catalysed by hexokinase: HK3, HK2, HK1, HKDC1; glucokinase: GCK.
- D-Glucose 6-phosphate <=> D-Glucose. D-Glucose 6-phosphate + H2O <=> D-Glucose + Orthophosphate (R00303, EC 3.1.3.9). Catalysed by glucose-6-phosphatase: G6PC2, G6PC3, G6PC1.
- D-Glucose 6-phosphate <=> D-Fructose 6-phosphate (R00771, EC 5.3.1.9). Catalysed by glucose-6-phosphate isomerase: GPI.
- D-Ornithine <=> 5-Amino-2-oxopentanoic acid. D-Ornithine + H2O + Oxygen <=> 5-Amino-2-oxopentanoic acid + Ammonia + Hydrogen peroxide (R02457, EC 1.4.3.3). Catalysed by D-amino-acid oxidase: DAO.
- Lactosylceramide <=> Glucosylceramide. Lactosylceramide + H2O <=> Glucosylceramide + D-Galactose (R03355, EC 3.2.1.23). Catalysed by beta-galactosidase: GLB1.
- Lactosylceramide <=> GA2. UDP-N-acetyl-D-galactosamine + Lactosylceramide <=> UDP + GA2 (R05938, EC 2.4.1.92). Catalysed by (N-Acetylneuraminyl)-galactosylglucosylceramide N-acetylgalactosaminyltransferase: B4GALNT1.
- GA2 <=> Asialo-GM1. UDP-D-galactose + GA2 <=> UDP + Asialo-GM1 (R05956, EC 2.4.1.62). Catalysed by ganglioside galactosyltransferase: B3GALT4.
- Asialo-GM1 <=> GM1b. CMP-N-acetylneuraminate + Asialo-GM1 <=> CMP + GM1b (R05957, EC 2.4.3.2). Catalysed by beta-galactoside alpha-2,3-sialyltransferase (sialyltransferase 4A): ST3GAL1; beta-galactoside alpha-2,3-sialyltransferase (sialyltransferase 4B): ST3GAL2.
- GM1b <=> GD1c. CMP-N-acetylneuraminate + GM1b <=> CMP + GD1c (R05958). Catalysed by alpha-N-acetyl-neuraminate alpha-2,8-sialyltransferase (sialyltransferase 8E): ST8SIA5.
- Lactosylceramide <=> Lactosylceramide sulfate. 3'-Phosphoadenylyl sulfate + Lactosylceramide <=> Adenosine 3',5'-bisphosphate + Lactosylceramide sulfate (R12960, EC 2.8.2.11). Catalysed by galactosylceramide sulfotransferase: GAL3ST1.
- Lactosylceramide sulfate <=> Gangliotriaosylceramide-II3 sulfate. UDP-N-acetyl-D-galactosamine + Lactosylceramide sulfate <=> UDP + Gangliotriaosylceramide-II3 sulfate (R12962, EC 2.4.1.92). Catalysed by (N-Acetylneuraminyl)-galactosylglucosylceramide N-acetylgalactosaminyltransferase: B4GALNT1.
- Lactosylceramide sulfate <=> Gangliotriaosylceramide-II3 sulfate. Gangliotriaosylceramide-II3 sulfate + H2O <=> Lactosylceramide sulfate + N-Acetyl-D-galactosamine (R12963, EC 3.2.1.52). Catalysed by hexosaminidase: HEXB, HEXA.
- Lactosylceramide <=> Lactosylceramide sulfate. Lactosylceramide sulfate + H2O <=> Lactosylceramide + Sulfate (R12961, EC 3.1.6.8). Catalysed by arylsulfatase A: ARSA.
- Glutathione <=> Cys-Gly. Glutathione + H2O <=> Cys-Gly + L-Glutamate (R00494, EC 3.4.19.13). Catalysed by gamma-glutamyltranspeptidase / glutathione hydrolase: GGT7 (118663620), GGT6 (118671994); gamma-glutamyltranspeptidase / glutathione hydrolase / leukotriene-C4 hydrolase: GGT5 (118655511), 118655532.
- Cys-Gly <=> Glycine + L-Cysteine. Cys-Gly + H2O <=> L-Cysteine + Glycine (R00899, EC 3.4.11.1, 3.4.11.2). Catalysed by aminopeptidase N: ANPEP (118679251); cytosol aminopeptidase: LAP3 (118667074).
- Glutathione <=> (5-L-Glutamyl)-L-amino acid. Glutathione + L-Amino acid <=> Cys-Gly + (5-L-Glutamyl)-L-amino acid (R01262, EC 2.3.2.2). Catalysed by gamma-glutamyltranspeptidase / glutathione hydrolase: GGT7, GGT6; gamma-glutamyltranspeptidase / glutathione hydrolase / leukotriene-C4 hydrolase: GGT5, 118655532.
- (5-L-Glutamyl)-L-amino acid <=> 5-Oxoproline. (5-L-Glutamyl)-L-amino acid <=> 5-Oxoproline + L-Amino acid (R03749, EC 4.3.2.9). Catalysed by gamma-glutamylcyclotransferase: GGCT.
- Glutathione <=> R-S-Glutathione. RX + Glutathione <=> Halide + R-S-Glutathione (R03522, EC 2.5.1.18). Catalysed by glutathione S-transferase: MGST1 (118650895), 118655504, 118655505, 118655507, 118655524, MGST2 (118659150), 118660224, 118660225, 118660338, 118660339, 118660483, 118660484, GSTO1 (118669765), GSTO2 (118669766), MGST3 (118673065), GSTM3 (118673257), 118673261; prostaglandin-H2 D-isomerase / glutathione transferase: HPGDS (118655408); glutathione S-transferase kappa 1: GSTK1 (118666313); glutathione S-transferase P: GSTP1 (118665212); glutathione transferase: LANCL1 (118661402).
- R-S-Glutathione <=> R-S-Cysteinylglycine. R-S-Glutathione + H2O <=> R-S-Cysteinylglycine + L-Glutamate (R03916, EC 2.3.2.2). Catalysed by gamma-glutamyltranspeptidase / glutathione hydrolase: GGT7, GGT6; gamma-glutamyltranspeptidase / glutathione hydrolase / leukotriene-C4 hydrolase: GGT5, 118655532.
- R-S-Cysteinylglycine <=> S-Substituted L-cysteine. R-S-Cysteinylglycine + H2O <=> S-Substituted L-cysteine + Glycine (R04951, EC 3.4.11.1, 3.4.11.2). Catalysed by aminopeptidase N: ANPEP; cytosol aminopeptidase: LAP3.
- S-Substituted L-cysteine <=> S-Substituted N-acetyl-L-cysteine. Acetyl-CoA + S-Substituted L-cysteine <=> CoA + S-Substituted N-acetyl-L-cysteine (R04950, EC 2.3.1.80). Catalysed by N-acetyltransferase 8: TPRKB (118668852), 118668853, 118674545.
- Glutathione disulfide <=> Glutathione. 2 Glutathione + NADP+ <=> Glutathione disulfide + NADPH + H+ (R00115, EC 1.8.1.7). Catalysed by glutathione reductase (NADPH): GSR (118650808).
- Glutathione <=> 5-Oxoproline + Cys-Gly. Glutathione <=> Cys-Gly + 5-Oxoproline (R11861, EC 4.3.2.7). Catalysed by glutathione-specific gamma-glutamylcyclotransferase: CHAC1 (118650016), CHAC2 (118669010).
- Glutathione disulfide <=> Glutathione. Hydrogen peroxide + 2 Glutathione <=> Glutathione disulfide + 2 H2O (R00274, EC 1.11.1.9). Catalysed by glutathione peroxidase: GPX2 (118656502), GPX8 (118656959), GPX3 (118658304), 118659650, GPX1 (118668481), GPX7 (118675203).
- Glutathione disulfide <=> Glutathione. Insulin + 2 Glutathione <=> Reduced insulin + Glutathione disulfide (R02824, EC 1.8.4.2). Catalysed by protein-disulfide reductase (glutathione): TXNDC12 (118675278).
- Glutathione disulfide <=> Glutathione. Lipid hydroperoxide + 2 Glutathione <=> Lipid + Glutathione disulfide + 2 H2O (R03167, EC 1.11.1.12). Catalysed by phospholipid-hydroperoxide glutathione peroxidase: GPX4 (118659354).
- Glutathione disulfide <=> Glutathione. Protein dithiol + Glutathione disulfide <=> Protein disulfide + 2 Glutathione (R03915, EC 1.8.4.2). Catalysed by protein-disulfide reductase (glutathione): TXNDC12.
- Glutathione disulfide <=> Glutathione. 2 Glutathione + ROOH <=> Glutathione disulfide + H2O + ROH (R12578, EC 1.11.1.27). Catalysed by peroxiredoxin 6: 118668603, PRDX6.
- Lc4Cer <=> 3'-isoLM1. CMP-N-acetylneuraminate + Lc4Cer <=> CMP + 3'-isoLM1 (R06153, EC 2.4.3.6). Catalysed by N-acetyllactosaminide alpha-2,3-sialyltransferase (sialyltransferase 6): ST3GAL3 (118675289); beta-galactoside alpha-2,3-sialyltransferase (sialyltransferase 4C): 118678149.
- Lc4Cer <=> IV2Fuc-Lc4Cer. GDP-L-fucose + Lc4Cer <=> GDP + IV2Fuc-Lc4Cer (R06156, EC 2.4.1.69). Catalysed by galactoside 2-L-fucosyltransferase 1/2: 118655350, FUT2 (118655402), FUT1 (118655429).
- IV2Fuc-Lc4Cer <=> Type IB glycolipid. UDP-D-galactose + IV2Fuc-Lc4Cer <=> UDP + Type IB glycolipid (R06168, EC 2.4.1.37). Catalysed by histo-blood group ABO system transferase: ABO (118666916).
- Lc4Cer <=> (Gal)3 (Glc)1 (GlcNAc)1 (Cer)1. UDP-D-galactose + Lc4Cer <=> UDP + G00038 (R06169, EC 2.4.1.87). Catalysed by N-acetyllactosaminide 3-alpha-galactosyltransferase: GGTA1 (118667122).
- (Gal)3 (Glc)1 (GlcNAc)1 (Cer)1 <=> Type IB glycolipid. GDP-L-fucose + G00038 <=> GDP + Type IB glycolipid (R06170, EC 2.4.1.69). Catalysed by galactoside 2-L-fucosyltransferase 1/2: 118655350, FUT2, FUT1.
- Paragloboside <=> nLc5Cer. UDP-N-acetyl-D-glucosamine + Paragloboside <=> UDP + nLc5Cer (R05975, EC 2.4.1.149). Catalysed by N-acetyllactosaminide beta-1,3-N-acetylglucosaminyltransferase: B3GNT2 (118668951); beta-1,3-N-acetylglucosaminyltransferase 3: B3GNT3 (118658722); beta-1,3-N-acetylglucosaminyltransferase 4: B3GNT4 (118678265).
- nLc5Cer <=> nLc6Cer. UDP-D-galactose + nLc5Cer <=> UDP + nLc6Cer (R06033, EC 2.4.1.-). Catalysed by beta-1,4-galactosyltransferase 1: B4GALT1; beta-1,4-galactosyltransferase 3: 118649278, B4GALT3; beta-1,4-galactosyltransferase 4: B4GALT4.
- nLc6Cer <=> (Gal)3 (Glc)1 (GlcNAc)3 (Cer)1. UDP-N-acetyl-D-glucosamine + nLc6Cer <=> UDP + G00077 (R06189, EC 2.4.1.150). Catalysed by N-acetyllactosaminide beta-1,6-N-acetylglucosaminyltransferase: GCNT2 (118675060), 118675062.
- Paragloboside <=> IV3Gala-nLc4-Cer. UDP-D-galactose + Paragloboside <=> UDP + IV3Gala-nLc4-Cer (R05978, EC 2.4.1.87). Catalysed by N-acetyllactosaminide 3-alpha-galactosyltransferase: GGTA1.
- IV3Gala-nLc4-Cer <=> Type II B antigen. GDP-L-fucose + IV3Gala-nLc4-Cer <=> GDP + Type II B antigen (R06027, EC 2.4.1.-). Catalysed by galactoside 2-L-fucosyltransferase 1/2: 118655350, FUT2, FUT1.
- Paragloboside <=> IV2Fuc-nLc4Cer. GDP-L-fucose + Paragloboside <=> GDP + IV2Fuc-nLc4Cer (R06024, EC 2.4.1.69). Catalysed by galactoside 2-L-fucosyltransferase 1/2: 118655350, FUT2, FUT1.
- IV2Fuc-nLc4Cer <=> Type II B antigen. UDP-D-galactose + IV2Fuc-nLc4Cer <=> UDP + Type II B antigen (R06029, EC 2.4.1.37). Catalysed by histo-blood group ABO system transferase: ABO.
- IV2Fuc-nLc4Cer <=> III3,IV2Fuc-nLc4Cer. GDP-L-fucose + IV2Fuc-nLc4Cer <=> GDP + III3,IV2Fuc-nLc4Cer (R06095, EC 2.4.1.152, 2.4.1.-). Catalysed by 4-galactosyl-N-acetylglucosaminide 3-alpha-L-fucosyltransferase: FUT9 (118660694); galactoside alpha-1,3-fucosyltransferase 4: FUT4 (118664502).
- Paragloboside <=> III3Fuc-nLc4Cer. GDP-L-fucose + Paragloboside <=> GDP + III3Fuc-nLc4Cer (R06025, EC 2.4.1.152, 2.4.1.-). Catalysed by 4-galactosyl-N-acetylglucosaminide 3-alpha-L-fucosyltransferase: FUT9; galactoside alpha-1,3-fucosyltransferase 4: FUT4.
- Paragloboside <=> IV4Gala-nLc4-Cer. UDP-D-galactose + Paragloboside <=> UDP + IV4Gala-nLc4-Cer (R11375, EC 2.4.1.228). Catalysed by lactosylceramide 4-alpha-galactosyltransferase: A4GALT.
- Paragloboside <=> PX2. UDP-N-acetyl-D-galactosamine + Paragloboside <=> UDP + PX2 (R11378, EC 2.4.1.79). Catalysed by galactosylgalactosylglucosylceramide beta-D-acetylgalactosaminyltransferase: B3GALNT1.
- Dolichyl diphosphate <=> Dolichyl phosphate. Dolichyl diphosphate + H2O <=> Dolichyl phosphate + Orthophosphate (R01004, EC 3.6.1.43). Catalysed by dolichyldiphosphatase: DOLPP1 (118666980).
- Peptide <=> L-Proline. Peptide + H2O <=> L-Proline + Peptide (R00135, EC 3.4.11.5). Catalysed by cytosol aminopeptidase: LAP3.
- Pyridoxal <=> Pyridoxal phosphate. Pyridoxal phosphate + H2O <=> Pyridoxal + Orthophosphate (R00173, EC 3.1.3.74). Catalysed by pyridoxal phosphatase: PDXP; pyridoxal phosphate phosphatase PHOSPHO2: PHOSPHO2.
- P1,P3-Bis(5'-adenosyl) triphosphate <=> ADP. P1,P3-Bis(5'-adenosyl) triphosphate + H2O <=> ADP + AMP (R00187, EC 3.6.1.29). Catalysed by bis(5'-adenosyl)-triphosphatase: 118651800, FHIT (118667930); ectonucleotide pyrophosphatase/phosphodiesterase family member 4: ENPP4 (118659751).
- 4-Hydroxy-2-oxoglutarate <=> Glyoxylate. 4-Hydroxy-2-oxoglutarate <=> Pyruvate + Glyoxylate (R00470, EC 4.1.3.16). Catalysed by 4-hydroxy-2-oxoglutarate aldolase: HOGA1.
- L-Asparagine <=> L-Aspartate. L-Asparagine + H2O <=> L-Aspartate + Ammonia (R00485, EC 3.5.1.1). Catalysed by L-asparaginase / beta-aspartyl-peptidase: ASRGL1 (118649063), 118655313.
- L-Asparagine <=> L-Aspartate. ATP + L-Aspartate + L-Glutamine + H2O <=> AMP + Diphosphate + L-Asparagine + L-Glutamate (R00578, EC 6.3.5.4). Catalysed by asparagine synthase (glutamine-hydrolysing): ASNS (118666190).
- ITP <=> IDP. ITP + H2O <=> IDP + Orthophosphate (R00719, EC 3.6.1.5). Catalysed by apyrase: ENTPD8, ENTPD3, ENTPD1.
- IDP <=> IMP. IDP + H2O <=> IMP + Orthophosphate (R00961, EC 3.6.1.5, 3.6.1.6, 3.6.1.64). Catalysed by apyrase: ENTPD8, ENTPD3, ENTPD1; ectonucleoside triphosphate diphosphohydrolase 5/6: ENTPD5, ENTPD6; soluble calcium-activated nucleotidase 1: CANT1; ectonucleoside triphosphate diphosphohydrolase 4: ENTPD4; U8 snoRNA-decapping enzyme: NUDT16 (118668184).
- ITP <=> IMP. ITP + H2O <=> IMP + Diphosphate (R00720, EC 3.6.1.66). Catalysed by XTP/dITP diphosphohydrolase: ITPA.

The pathway described above: Metabolic pathways - Myotis myotis (greater mouse-eared bat)
KEGG pathway mmyo01100
